One subsystem of AGORA2 Streptococcus pneumoniae SP19 BS75, a genome-scale metabolic model of Streptococcus pneumoniae SP19 BS75, version 2.01: 5 reactions and 3 genes.

1. Alanyl Aminopeptidase (Cys-Gly), EC 3.4.11.1, 3.4.11.2, 3.4.11.23, 3.4.13.-, 3.4.13.18
   L-cysteinylglycine + H2O -> L-cysteine + Glycine  (cytosol)
   Genes: CGSSP19BS75_RS22840 or CGSSP19BS75_RS16135
   Rhea 28786; KEGG R00899; MetaNetX MNXR95828

2. Gamma-Glutamylcysteine Synthetase, EC 6.3.2.2
   ATP + L-cysteine + L-glutamate -> ADP + gamma-L-Glutamyl-L-cysteine + H+ + phosphate  (cytosol)
   Rhea 13288; KEGG R00894; MetaNetX MNXR100074

3. Glutathione Synthetase, EC 6.3.2.3
   ATP + gamma-L-Glutamyl-L-cysteine + Glycine -> ADP + Reduced glutathione + H+ + phosphate  (cytosol)
   Rhea 13560; KEGG R00497; MetaNetX MNXR100450

4. glutathione disulfide reductase, EC 1.8.1.7
   2 Reduced glutathione + NADP+ <-> Oxidized glutathione + H+ + NADPH  (cytosol)
   Genes: CGSSP19BS75_RS14370
   MetaNetX MNXR2826

5. Gamma-glutamyltransferase, EC 2.3.2.2
   L-cysteinylglycine + L-glutamate -> Reduced glutathione + H2O  (cytosol)
   MetaNetX MNXR31648

Subsystem: Glutathione metabolism